One subsystem of B_producta (DriesClose/Validation-PaRMMoSaHN), a genome-scale metabolic model of an organism or community that the file does not name: 6 reactions and 6 genes.

reaction | equation | compartment | EC | gene rule | PMID
1,2-Ethanediol:NAD+ oxidoreductase | NAD + 1,2-Ethanediol <=> H+ + NADH + Glycolaldehyde | cytosol | 1.1.1.77 | OCPOBL_06500 or OCPOBL_08295 or OCPOBL_14770 or OCPOBL_15640 or OCPOBL_18875 | -
glycolaldehyde:NAD+ oxidoreductase | H2O + NAD + Glycolaldehyde <=> 2 H+ + NADH + Glycolate | cytosol | 1.2.1.21 | OCPOBL_13455 | -
Propane-1,2-diol:NAD+ oxidoreductase | NAD + 1,2-Propanediol <=> H+ + NADH + L-Lactaldehyde | cytosol | 1.1.1.77 | OCPOBL_06500 or OCPOBL_08295 or OCPOBL_14770 or OCPOBL_15640 or OCPOBL_18875 | -
(S)-lactaldehyde:NAD+ oxidoreductase | H2O + NAD + L-Lactaldehyde => 2 H+ + NADH + L-Lactate | cytosol | 1.2.1.21 | OCPOBL_13455 | -
(S)-Propane-1,2-diol:NAD+ oxidoreductase | NAD + (2S)-propane-1,2-diol <=> H+ + NADH + L-Lactaldehyde | cytosol | 1.1.1.77 | OCPOBL_06500 or OCPOBL_08295 or OCPOBL_14770 or OCPOBL_15640 or OCPOBL_18875 | -
(R)-Propane-1,2-diol:NAD+ oxidoreductase | NAD + (R)-1,2-Propanediol <=> H+ + NADH + D-Lactaldehyde | cytosol | 1.1.1.77 | OCPOBL_06500 or OCPOBL_08295 or OCPOBL_14770 or OCPOBL_15640 or OCPOBL_18875 | -

Genes: OCPOBL_13455, OCPOBL_06500, OCPOBL_08295, OCPOBL_14770, OCPOBL_15640, OCPOBL_18875

Subsystem: ethylene glycol degradation